One subsystem of modelPP_Insulin (edkerk/pcSecYeastSpecies), a genome-scale metabolic model of Komagataella phaffii GS115: 6 reactions.
The model file names no subsystems; reactions are grouped by the subsystem or pathway that their identifiers have in BiGG, VMH, KEGG or MetaCyc, so a group may be only a fragment of its pathway.

1. Dihydroneopterin triphosphate pyrophosphatase, EC 3.6.1.67
   H2O + 2-Amino-4-hydroxy-6-(erythro-1,2,3-trihydroxypropyl)dihydropteridine triphosphate → Diphosphate + H+ + Dihydroneopterin monophosphate  (cytoplasm)

2. FMN reductase, EC 1.5.1.-, 1.5.1.36, 1.5.1.39
   H+ + NADH + FMN → NAD+ + Reduced FMN  (cytoplasm)

3. aspartate 1-decarboxylase, EC 4.1.1.11, 4.1.1.15
   H+ + L-Aspartate → CO2 + beta-Alanine  (cytoplasm)

4. NAD nucleosidase, EC 3.2.2.5, 3.2.2.6, 3.5.1.-
   H2O + NAD+ → H+ + Nicotinamide + ADP-ribose  (cytoplasm)

5. NADP phosphatase, EC 3.1.3.-, 3.1.3.1, 3.1.3.2
   H2O + NADP → Phosphate + NAD+  (cytoplasm)

6. quinolinate synthase, EC 2.5.1.72
   Iminoaspartate + Dihydroxyacetone phosphate → 2 H2O + Phosphate + Quinolinate  (cytoplasm)

Subsystem: Cofactor and Prosthetic Group Biosynthesis